SRR9206247.asm1 (Gibbons-Lab/2021_microbiome_course_data): Inorganic Ion Transport and Metabolism
Organism: an organism or community that the file does not name
59 reactions and 55 genes.
The model file names no subsystems; reactions are grouped by the subsystem or pathway that their identifiers have in BiGG, VMH, KEGG or MetaCyc, so a group may be only a fragment of its pathway.

reaction | equation | compartment | EC | gene rule | PMID
Calcium / sodium antiporter (1:1) | Calcium [cytosol] + Sodium [periplasm] <-> Calcium [periplasm] + Sodium [cytosol] | several | - | k141_162_96 | -
Cyanide sulfurtransferase (periplasmic) | Hydrogen cyanide + Thiosulfate -> H+ + Sulfite + Thiocyanate | periplasm | 2.8.1.1 | k141_32_7 | -
23dhbsz3  Fe III import | 2-3-dihydroxybenzoylserine trimer-Fe-III [extracellular space] + H+ [periplasm] -> 2-3-dihydroxybenzoylserine trimer-Fe-III [periplasm] + H+ [cytosol] | several | - | k141_22_57 | -
23dhbsz3 Fe III transport via ABC system periplasm | ATP [cytosol] + 2-3-dihydroxybenzoylserine trimer-Fe-III [periplasm] + H2O [cytosol] -> ADP [cytosol] + 2-3-dihydroxybenzoylserine trimer-Fe-III [cytosol] + H+ [cytosol] + Phosphate [cytosol] | several | - | k141_111_108 and k141_174_48 | -
Fe3dhbzs3 Fe III reduction and offloading | FADH2 + 2 2-3-dihydroxybenzoylserine trimer-Fe-III -> 2 2-3-dihydroxybenzoylserine trimer + FAD + 2 Fe2+ + 4 H+ | cytosol | - | - | -
23DHBS polymer hydrolase | 2-3-dihydroxybenzoylserine trimer + H2O -> 2-3-dihydroxybenzoylserine dimer + 2,3-dihydroxybenzoylserine + H+ | cytosol | - | - | -
23DHBS polymer hydrolase | 2-3-dihydroxybenzoylserine dimer + H2O -> 2 2,3-dihydroxybenzoylserine + H+ | cytosol | - | - | -
FMNH2-dependent monooxygenase (methanesulfonate) | Reduced FMN + Methanesulfonate + O2 -> Formaldehyde + FMN C17H19N4O9P + H2O + H+ + Sulfite | cytosol | 1.14.14.34, 1.14.14.5 | - | -
Iron (II) transport via ABC system (periplasm) | ATP [cytosol] + Fe2+ [periplasm] + H2O [cytosol] -> ADP [cytosol] + Fe2+ [cytosol] + H+ [cytosol] + Phosphate [cytosol] | several | - | k141_111_226 or (k141_130_154 and k141_23_8) | -
Iron (II) transport in via proton symport (periplasm) | Fe2+ [periplasm] + H+ [periplasm] -> Fe2+ [cytosol] + H+ [cytosol] | several | - | k141_191_7 | -
Iron (+2) transport in via permease (no H+) | Fe2+ [periplasm] -> Fe2+ [cytosol] | several | - | k141_131_8 | -
Iron transport from ferric-dicitrate via ABC system (periplasm) | ATP [cytosol] + Fe(III)dicitrate [periplasm] + H2O [cytosol] -> ADP [cytosol] + 2 Citrate [cytosol] + Iron (Fe3+) [cytosol] + H+ [cytosol] + Phosphate [cytosol] | several | - | k141_111_107 or (k141_111_108 and k141_111_157) or (k141_111_108 and k141_174_48) | -
Fe-enterobactin transport via ABC system (periplasm) | ATP [cytosol] + Fe-enterobactin [periplasm] + H2O [cytosol] -> ADP [cytosol] + Fe-enterobactin [cytosol] + H+ [cytosol] + Phosphate [cytosol] | several | 3.6.3.34 | k141_111_108 and k141_174_48 | -
Fe-enterobactin reduction (Fe(III)-unloading) | FADH2 + 2 Fe-enterobactin -> 2 Enterochelin + FAD + 2 Fe2+ + 2 H+ | cytosol | - | - | -
Enterochelin transport (secretion periplasm) | Enterochelin [periplasm] + H+ [periplasm] -> Enterochelin [extracellular space] + H+ [cytosol] | several | - | - | -
Ferroxidase | 4 Fe2+ + 4 H+ + O2 -> 4 Iron (Fe3+) + 2 H2O | periplasm | 1.16.3.1 | - | -
Iron (III) transport via ABC system (periplasm to cytoplasm) | ATP [cytosol] + Iron (Fe3+) [periplasm] + H2O [cytosol] -> ADP [cytosol] + Iron (Fe3+) [cytosol] + H+ [cytosol] + Phosphate [cytosol] | several | 3.6.3.30 | k141_113_23 or k141_46_7 or (k141_111_66 and k141_113_23) | -
Mercury (Hg+2) ABC transporter (periplasm) | ATP [cytosol] + H2O [cytosol] + Mercury charged 2 [cytosol] -> ADP [cytosol] + H+ [cytosol] + Mercury charged 2 [periplasm] + Phosphate [cytosol] | several | - | k141_32_32 | -
Magnesium (+2) transport in via diffusion | Magnesium [periplasm] -> Magnesium [cytosol] | several | - | k141_169_30 or k141_33_38 | -
Magnesium (Mg+2) ABC transporter (ubtake, periplasm) | ATP [cytosol] + H2O [cytosol] + Magnesium [periplasm] -> ADP [cytosol] + H+ [cytosol] + Magnesium [cytosol] + Phosphate [cytosol] | several | 3.6.3.2 | k141_32_48 or k141_75_282 or (k141_105_42 and k141_33_38) | -
Manganese transport in via permease (no H+) | Manganese [periplasm] -> Manganese [cytosol] | several | - | k141_131_8 | -
Manganese Mn2 transport via ABC system periplasm | ATP [cytosol] + H2O [cytosol] + Manganese [periplasm] -> ADP [cytosol] + H+ [cytosol] + Manganese [cytosol] + Phosphate [cytosol] | several | 3.6.3.35 | k141_164_25 or k141_18_12 or k141_23_8 or (k141_130_154 and k141_23_8) | -
Sodium transport out via proton antiport (cytoplasm to periplasm) | H+ [periplasm] + Sodium [cytosol] -> H+ [cytosol] + Sodium [periplasm] | several | - | k141_117_21 or k141_141_25 or k141_157_34 or k141_181_55 | -
Ammonia reversible transport (periplasm) | Ammonium [periplasm] <-> Ammonium [cytosol] | several | - | k141_107_61 (can also be spontaneous) | -
Nitrite transport in via proton symport, reversible (periplasm) | H+ [periplasm] + Nitrite [periplasm] -> H+ [cytosol] + Nitrite [cytosol] | several | - | k141_35_21 | -
O2 transport via diffusion (periplasm) | O2 [periplasm] <-> O2 [cytosol] | several | - | none (spontaneous) | -
Phosphate reversible transport via symport (periplasm) | H+ [periplasm] + Phosphate [periplasm] -> H+ [cytosol] + Phosphate [cytosol] | several | - | k141_157_35 | -
Phosphate export via facillated diffusion (periplasm) | Phosphate [cytosol] -> Phosphate [periplasm] | several | - | k141_32_43 | -
Phosphate transport via ABC system (uptake, periplasm) | ATP [cytosol] + H2O [cytosol] + Phosphate [periplasm] -> ADP [cytosol] + H+ [cytosol] + 2 Phosphate [cytosol] | several | 3.6.3.27 | k141_160_23 and k141_160_24 and k141_160_25 | -
Salmochelin S4 Fe III transport via ABC system periplasm | ATP [cytosol] + H2O [cytosol] + Salmochelin-S4-Fe-III [periplasm] -> ADP [cytosol] + H+ [cytosol] + Phosphate [cytosol] + Salmochelin-S4-Fe-III [cytosol] | several | - | k141_111_108 and k141_174_48 | -
Salmochelin S4 Fe III reduction Fe III unloading | Reduced FMN + 2 Salmochelin-S4-Fe-III -> 2 Fe2+ + FMN C17H19N4O9P + 4 H+ + 2 Salmochelin-S4 | cytosol | - | - | -
Salmochelin S4 transport secretion periplasm | H+ [periplasm] + Salmochelin-S4 [periplasm] -> H+ [cytosol] + Salmochelin-S4 [extracellular space] | several | - | - | -
Selenite transport via diffusion, cytosol | Selenite [extracellular space] <-> Selenite [cytosol] | several | - | - | -
Selenatenate transport via ABC system (periplasm) | ATP [cytosol] + H2O [cytosol] + Selenate [periplasm] -> ADP [cytosol] + H+ [cytosol] + Phosphate [cytosol] + Selenate [cytosol] | several | - | k141_111_157 or k141_111_66 | -
SELt | Selenate [extracellular space] <-> Selenate [cytosol] | several | - | - | -
Selenate transport via proton symport (periplasm) | 2 H+ [periplasm] + Selenate [periplasm] -> 2 H+ [cytosol] + Selenate [cytosol] | several | - | k141_111_66 | -
Selenite ABC transporter (periplasm) | ATP [cytosol] + H2O [cytosol] + Selenite [periplasm] -> ADP [cytosol] + H+ [cytosol] + Phosphate [cytosol] + Selenite [cytosol] | several | - | k141_111_66 | -
Selenite transport via proton symport (periplasm) | H+ [periplasm] + Selenite [periplasm] -> H+ [cytosol] + Selenite [cytosol] | several | - | k141_111_66 | -
Sulfate transport in via proton symport (periplasm to cytoplasm) | H+ [periplasm] + Sulfate [periplasm] -> H+ [cytosol] + Sulfate [cytosol] | several | - | k141_102_12 | -
Sulfate transport via ABC system (periplasm) | ATP [cytosol] + H2O [cytosol] + Sulfate [periplasm] -> ADP [cytosol] + H+ [cytosol] + Phosphate [cytosol] + Sulfate [cytosol] | several | 3.6.3.25 | k141_111_157 or k141_111_66 or k141_159_43 or k141_160_24 or k141_26_27 or (k141_159_43 and k141_160_24) | -
Thiosulfate transport via ABC system (periplasm) | ATP [cytosol] + H2O [cytosol] + Thiosulfate [periplasm] -> ADP [cytosol] + H+ [cytosol] + Phosphate [cytosol] + Thiosulfate [cytosol] | several | 3.6.3.25 | k141_111_157 or k141_111_66 or k141_26_27 | -
Cadmium (Cd+2) ABC transporter (periplasm) | ATP [cytosol] + Cadmium [cytosol] + H2O [cytosol] -> ADP [cytosol] + Cadmium [periplasm] + H+ [cytosol] + Phosphate [cytosol] | several | 3.6.3.3, 3.6.3.46 | k141_32_32 | -
Cadmium (+2) transport in via permease (no H+) | Cadmium [periplasm] -> Cadmium [cytosol] | several | - | k141_131_8 | -
Chloride transport out via proton antiport (2:1) (periplasm) | 2 Chloride [cytosol] + H+ [periplasm] -> 2 Chloride [periplasm] + H+ [cytosol] | several | - | k141_157_48 or k141_182_42 | -
Chloride ion transport in via diffusion (periplasm) | Chloride [periplasm] -> Chloride [cytosol] | several | - | - | -
Cobalt (Co+2) ABC transporter (periplasm) | ATP [cytosol] + Co2+ [cytosol] + H2O [cytosol] -> ADP [cytosol] + Co2+ [periplasm] + H+ [cytosol] + Phosphate [cytosol] | several | - | k141_111_157 or k141_32_32 | -
Cobalt transport in via permease (no H+) | Co2+ [periplasm] -> Co2+ [cytosol] | several | - | k141_131_8 or k141_169_30 | -
Cobalt II transport via ABC system periplasm I | ATP [cytosol] + Co2+ [periplasm] + H2O [cytosol] -> ADP [cytosol] + Co2+ [cytosol] + H+ [cytosol] + Phosphate [cytosol] | several | - | k141_111_157 or k141_117_12 | -
Copper (Cu+2) ABC transporter (periplasm) | ATP [cytosol] + Copper [cytosol] + H2O [cytosol] -> ADP [cytosol] + Copper [periplasm] + H+ [cytosol] + Phosphate [cytosol] | several | 3.6.3.4 | k141_32_32 or k141_75_156 | -
Copper transport in via permease (no H+) | Copper [periplasm] -> Copper [cytosol] | several | - | k141_131_8 | -
Potassium ABC transporter (periplasm) | ATP [cytosol] + H2O [cytosol] + Potassium [periplasm] -> ADP [cytosol] + H+ [cytosol] + Potassium [cytosol] + Phosphate [cytosol] | several | 3.6.3.10, 3.6.3.12 | (k141_12_3 and k141_12_4) or (k141_12_3 and k141_12_4 and k141_12_5) or (k141_12_3 and k141_12_4 and k141_12_5 and k141_12_8) | -
Potassium transport out via proton antiport (periplasm) | H+ [periplasm] + Potassium [cytosol] -> H+ [cytosol] + Potassium [periplasm] | several | - | k141_135_3 or k141_157_34 or k141_33_57 or k141_71_17 or k141_77_43 | -
Potassium transport in via proton symport (periplasm) | H+ [periplasm] + Potassium [periplasm] -> H+ [cytosol] + Potassium [cytosol] | several | - | k141_105_31 or k141_105_40 or k141_157_64 or k141_35_13 | -
Nickle (Ni+2) ABC transporter (periplasm) | ATP [cytosol] + H2O [cytosol] + Nickel [cytosol] -> ADP [cytosol] + H+ [cytosol] + Nickel [periplasm] + Phosphate [cytosol] | several | 3.6.3.24 | k141_32_32 | -
Nickel (+2) transport in via permease (no H+) | Nickel [periplasm] -> Nickel [cytosol] | several | - | k141_169_30 | -
Nickel transport via ABC system (uptake, periplasm) | ATP [cytosol] + H2O [cytosol] + Nickel [periplasm] -> ADP [cytosol] + H+ [cytosol] + Nickel [cytosol] + Phosphate [cytosol] | several | 3.6.3.24 | k141_111_157 or k141_115_31 or k141_154_28 or k141_75_282 | -
Zinc (Zn+2) ABC transporter, efflux (periplasm) | ATP [cytosol] + H2O [cytosol] + Zinc [cytosol] -> ADP [cytosol] + H+ [cytosol] + Phosphate [cytosol] + Zinc [periplasm] | several | 3.6.3.5 | k141_32_32 | -
Zinc transport in via permease (no H+) | Zinc [periplasm] -> Zinc [cytosol] | several | - | k141_131_8 | -
Zinc (Zn+2) transport via ABC system (periplasm) | ATP [cytosol] + H2O [cytosol] + Zinc [periplasm] -> ADP [cytosol] + H+ [cytosol] + Phosphate [cytosol] + Zinc [cytosol] | several | 3.6.3.5 | k141_164_25 or k141_18_12 or (k141_130_154 and k141_164_25) | -